One subsystem of tarmodel019D (hongzhonglu/AlphaGEM), a genome-scale metabolic model of an organism or community that the file does not name: 13 reactions and 17 genes.
The model file names no subsystems; reactions are grouped by the subsystem or pathway that their identifiers have in BiGG, VMH, KEGG or MetaCyc, so a group may be only a fragment of its pathway.

1. (R)-aminopropanol dehydrogenase, EC 1.1.1.75
   Aminoacetone + H+ + NADH → 1-Aminopropan-2-ol + NAD+  (cytosol)

2. aspartate kinase, EC 2.7.2.4
   L-Aspartate + ATP ⇌ 4-Phospho-L-aspartate + ADP  (cytosol)
   Genes: 3_2912

3. aspartate-semialdehyde dehydrogenase, EC 1.2.1.11
   L-Aspartate 4-semialdehyde + NADP+ + Phosphate ⇌ 4-Phospho-L-aspartate + H+ + NADPH  (cytosol)
   Genes: 3_2913 or 3_2913

4. homoserine dehydrogenase (NADPH), EC 1.1.1.3
   L-Homoserine + NADP+ ⇌ L-Aspartate 4-semialdehyde + H+ + NADPH  (cytosol)
   Genes: 3_503 or 3_1462

5. dihydrodipicolinate synthase, EC 4.3.3.7
   L-Aspartate 4-semialdehyde + Pyruvate → 2,3-Dihydrodipicolinate + H2O + H+  (cytosol)
   Genes: 2_357 or 3_1098 or 3_1098 or 3_5103

6. dihydrodipicolinate reductase (NADPH), EC 1.17.1.8
   2,3-Dihydrodipicolinate + H+ + NADPH → H2O + NADP+ + 2,3,4,5-Tetrahydrodipicolinate  (cytosol)
   Genes: 3_1110

7. tetrahydrodipicolinate succinylase, EC 2.3.1.117
   H2O + Succinyl-CoA + 2,3,4,5-Tetrahydrodipicolinate ⇌ CoA + N-Succinyl-2-L-amino-6-oxoheptanedioate  (cytosol)
   Genes: 3_3663

8. succinyldiaminopimelate transaminase, EC 2.6.1.17
   2-Oxoglutarate + N-Succinyl-LL-2,6-diaminoheptanedioate ⇌ L-Glutamate + N-Succinyl-2-L-amino-6-oxoheptanedioate  (cytosol)
   Genes: 3_5042 or 3_2202

9. homoserine kinase, EC 2.7.1.39
   ATP + L-Homoserine → ADP + H+ + O-Phospho-L-homoserine  (cytosol)
   Genes: 3_1460

10. threonine synthase, EC 4.2.3.1
   H2O + O-Phospho-L-homoserine → Phosphate + L-Threonine  (cytosol)
   Genes: 3_4155 or 3_1461

11. succinyl-diaminopimelate desuccinylase, EC 3.5.1.18
   H2O + N-Succinyl-LL-2,6-diaminoheptanedioate ⇌ LL-2,6-Diaminoheptanedioate + Succinate  (cytosol)
   Genes: 3_3668

12. diaminopimelate epimerase, EC 5.1.1.7
   LL-2,6-Diaminoheptanedioate ⇌ meso-2,6-Diaminoheptanedioate  (cytosol)
   Genes: 3_4518

13. diaminopimelate decarboxylase, EC 4.1.1.20
   meso-2,6-Diaminoheptanedioate + H+ → CO2 + L-Lysine  (cytosol)
   Genes: 3_1463 or 3_1463 or 3_1463

Subsystem: Threonine and Lysine Metabolism